1283.980 (emmamglass/Bacterial_Pathogens_GENRE_Database): Fatty acid elongation
Organism: Staphylococcus haemolyticus
8 reactions and 2 genes.
The model file names no subsystems; reactions are grouped by the subsystem or pathway that their identifiers have in BiGG, VMH, KEGG or MetaCyc, so a group may be only a fragment of its pathway.
Identifiers like dex:HWD60_13890 are KEGG genes, often of other species, which seem to stand in for this genome's matching genes.

- (S)-Hydroxyoctanoyl-CoA <=> H2O + (2E)-Octenoyl-CoA in the cytosol. Enoyl-Coa Hydratase (C8:0) (EC 4.2.1.17, 4.2.1.74), encoded by dex:HWD60_13890.
- (S)-Hydroxyhexanoyl-CoA <=> H2O + (2E)-Hexenoyl-CoA in the cytosol. Enoyl-Coa Hydratase (C6:0) (EC 4.2.1.-, 4.2.1.17, 4.2.1.74), encoded by dex:HWD60_13890.
- (S)-3-Hydroxytetradecanoyl-CoA <=> H2O + (2E)-Tetradecenoyl-CoA in the cytosol. Enoyl-Coa Hydratase (C14:0) (EC 4.2.1.17, 4.2.1.74), encoded by dex:HWD60_13890.
- (S)-3-Hydroxydodecanoyl-CoA <=> H2O + (2E)-Dodecenoyl-CoA in the cytosol. Enoyl-Coa Hydratase (C12:0) (EC 4.2.1.17, 4.2.1.74), encoded by dex:HWD60_13890.
- (S)-Hydroxydecanoyl-CoA <=> H2O + (2E)-Decenoyl-CoA in the cytosol. Enoyl-Coa Hydratase (C10:0) (EC 4.2.1.17, 4.2.1.74), encoded by dex:HWD60_13890.
- (S)-3-Hydroxyacyl-CoA <=> trans-2-Enoyl-CoA + H2O in the cytosol. (3S)-3-Hydroxyacyl-CoA hydro-lyase (EC 4.2.1.-, 4.2.1.134, 4.2.1.17), encoded by dex:HWD60_13890.
- (S)-3-Hydroxyhexadecanoyl-CoA <=> H2O + (2E)-Hexadecenoyl-CoA in the cytosol. Enoyl-Coa Hydratase (C16:0) (EC 4.2.1.17, 4.2.1.74), encoded by dex:HWD60_13890.
- Acetyl-CoA + Butyryl-CoA <=> 3-Oxohexanoyl-CoA + CoA in the cytosol. Acetyl-Coa C-Acyltransferase, Putative / 3-Ketoacyl-Coa Thiolase, Putative (EC 2.3.1.16, 2.3.1.9), encoded by sha:SH0510.

Genes: dex:HWD60_13890, sha:SH0510